# Lysine degradation - Cereibacter sphaeroides 2.4.1
KEGG pathway rsp00310
Organism: Cereibacter sphaeroides 2.4.1 (Prokaryotes > Bacteria > Alphaproteobacteria > Cereibacter)
Projected from a reference pathway through KEGG orthologs, so not all of it need apply to this organism.
Class: Metabolism > Amino acid metabolism

## Reactions
- 5-Oxopentanoate <=> Glutarate. 5-Oxopentanoate + NAD+ + H2O <=> Glutarate + NADH + H+ (R02401, EC 1.2.1.20). Catalysed by succinate-semialdehyde dehydrogenase / glutarate-semialdehyde dehydrogenase: gabD4 (RSP_1012), RSP_4032.
- (S)-2-Hydroxyglutarate => 2-Oxoglutarate. (S)-2-Hydroxyglutarate + Quinone <=> 2-Oxoglutarate + Hydroquinone (R12217, EC 1.1.5.13). Catalysed by (S)-2-hydroxyglutarate dehydrogenase: RSP_0469.
- Glutarate => Glutaryl-CoA. Glutarate + Succinyl-CoA <=> Glutaryl-CoA + Succinate (R13035, EC 2.8.3.-). Catalysed by glutaryl-CoA transferase: RSP_1463.
- Glutaryl-CoA => Crotonoyl-CoA. Glutaryl-CoA + Electron-transferring flavoprotein <=> Crotonoyl-CoA + Reduced electron-transferring flavoprotein + CO2 (R02488, EC 1.3.8.6). Catalysed by glutaryl-CoA dehydrogenase: RSP_1295.
- Crotonoyl-CoA => (S)-3-Hydroxybutanoyl-CoA. (S)-3-Hydroxybutanoyl-CoA <=> Crotonoyl-CoA + H2O (R03026, EC 4.2.1.17). Catalysed by 3-hydroxyacyl-CoA dehydrogenase / enoyl-CoA hydratase / 3-hydroxybutyryl-CoA epimerase: RSP_2196.
- (S)-3-Hydroxybutanoyl-CoA <=> Acetoacetyl-CoA. (S)-3-Hydroxybutanoyl-CoA + NAD+ <=> Acetoacetyl-CoA + NADH + H+ (R01975, EC 1.1.1.35). Catalysed by 3-hydroxyacyl-CoA dehydrogenase / enoyl-CoA hydratase / 3-hydroxybutyryl-CoA epimerase: RSP_2196.
- Acetoacetyl-CoA => Acetyl-CoA. 2 Acetyl-CoA <=> CoA + Acetoacetyl-CoA (R00238, EC 2.3.1.9). Catalysed by acetyl-CoA C-acetyltransferase: RSP_0745, RSP_1354, RSP_2197, RSP_3184.
- L-2-Aminoadipate 6-semialdehyde <=> L-2-Aminoadipate (R13037). Catalysed by L-aminoadipate-semialdehyde dehydrogenase: RSP_1292.
- [Dihydrolipoyllysine-residue succinyltransferase] S-glutaryldihydrolipoyllysine => Glutaryl-CoA. Glutaryl-CoA + Enzyme N6-(dihydrolipoyl)lysine <=> CoA + [Dihydrolipoyllysine-residue succinyltransferase] S-glutaryldihydrolipoyllysine (R02571, EC 2.3.1.61). Catalysed by 2-oxoglutarate dehydrogenase E2 component (dihydrolipoamide succinyltransferase): sucB (RSP_0964).
- Enzyme N6-(dihydrolipoyl)lysine => Enzyme N6-(lipoyl)lysine. Enzyme N6-(dihydrolipoyl)lysine + NAD+ <=> Enzyme N6-(lipoyl)lysine + NADH + H+ (R07618, EC 1.8.1.4). Catalysed by dihydrolipoyl dehydrogenase: RSP_0962, RSP_2968.
- L-Lysine <=> (3S)-3,6-Diaminohexanoate (R00461, EC 5.4.3.2). Catalysed by lysine 2,3-aminomutase: RSP_3227.
- L-Lysine => N6-(L-1,3-Dicarboxypropyl)-L-lysine. N6-(L-1,3-Dicarboxypropyl)-L-lysine + NAD+ + H2O <=> L-Lysine + 2-Oxoglutarate + NADH + H+ (R00715, EC 1.5.1.7). Catalysed by saccharopine dehydrogenase (NAD+, L-lysine forming): sdh (RSP_1086).
- D-Lysine <=> 6-Amino-2-oxohexanoate. D-Lysine + 2-Oxo acid <=> 6-Amino-2-oxohexanoate + D-Amino acid (R02851, EC 2.6.1.21). Catalysed by D-alanine transaminase: RSP_1768, RSP_3455.
- 4-Trimethylammoniobutanal => 4-Trimethylammoniobutanoate. 4-Trimethylammoniobutanal + NAD+ + H2O <=> 4-Trimethylammoniobutanoate + NADH + H+ (R03283, EC 1.2.1.3). Catalysed by aldehyde dehydrogenase (NAD+): RSP_1507, RSP_2372, RSP_3740.
